One subsystem of AGORA2 Burkholderia cenocepacia AU 1054, a genome-scale metabolic model of Burkholderia cenocepacia AU 1054, version 2.01: 3 reactions and 11 genes.

- 3-Hydroxy-OPC4-CoA + NAD+ ⇌ 3-Oxo-OPC4-CoA + H+ + NADH in the cytosol. 3-Hydroxy-OPC4-CoA :NAD+ Oxidoreductase, encoded by WP_011549623.1 or BCEN_RS03880 or WP_011547584.1 or WP_011694395.1 or BCEN_RS30530 or WP_011546296.1 or BCEN_RS11285 or BCEN_RS10490 or BCEN_RS07925 or BCEN_RS16540 or WP_011545060.1.
- 3-Hydroxy-OPC6-CoA + NAD+ ⇌ 3-Oxo-OPC6-CoA + H+ + NADH in the cytosol. 3-Hydroxy-OPC6-CoA:NAD+ Oxidoreductase, encoded by BCEN_RS03880 or WP_011549623.1 or WP_011694395.1 or WP_011547584.1 or BCEN_RS30530 or BCEN_RS07925 or BCEN_RS10490 or WP_011546296.1 or BCEN_RS11285 or WP_011545060.1 or BCEN_RS16540.
- 3-Hydroxy-OPC8-CoA + NAD+ ⇌ 3-Oxo-OPC8-CoA + H+ + NADH in the cytosol. 3-Hydroxy-OPC8-CoA:NAD+ Oxidoreductase, encoded by WP_011547584.1 or WP_011694395.1 or BCEN_RS30530 or BCEN_RS03880 or WP_011549623.1 or WP_011545060.1 or BCEN_RS16540 or BCEN_RS07925 or BCEN_RS10490 or WP_011546296.1 or BCEN_RS11285.

Subsystem: Fatty acid biosynthesis